Arginine biosynthesis - Escherichia coli LY180
KEGG pathway ecol00220
Organism: Escherichia coli LY180 (Prokaryotes > Bacteria > Enterobacteria > Escherichia)
Projected from a reference pathway through KEGG orthologs, so not all of it need apply to this organism.
Class: Metabolism > Amino acid metabolism

Ornithine biosynthesis, glutamate => ornithine (module M00028, complete in this genome)
1. L-Glutamate => N-Acetyl-L-glutamate. Acetyl-CoA + L-Glutamate <=> CoA + N-Acetyl-L-glutamate (R00259, EC 2.3.1.1). Catalysed by amino-acid N-acetyltransferase: LY180_14470.
2. N-Acetyl-L-glutamate => N-Acetyl-L-glutamate 5-phosphate. ATP + N-Acetyl-L-glutamate <=> ADP + N-Acetyl-L-glutamate 5-phosphate (R02649, EC 2.7.2.8). Catalysed by acetylglutamate kinase: LY180_20775.
3. N-Acetyl-L-glutamate 5-phosphate => N-Acetyl-L-glutamate 5-semialdehyde. N-Acetyl-L-glutamate 5-semialdehyde + Orthophosphate + NADP+ <=> N-Acetyl-L-glutamate 5-phosphate + NADPH + H+ (R03443, EC 1.2.1.38). Catalysed by N-acetyl-gamma-glutamyl-phosphate reductase: LY180_20770.
4. N-Acetyl-L-glutamate 5-semialdehyde => N-Acetylornithine. N-Acetylornithine + 2-Oxoglutarate <=> N-Acetyl-L-glutamate 5-semialdehyde + L-Glutamate (R02283, EC 2.6.1.11). Catalysed by acetylornithine/N-succinyldiaminopimelate aminotransferase: argD (LY180_17230).
5. N-Acetylornithine => L-Ornithine. N-Acetylornithine + H2O <=> Acetate + L-Ornithine (R00669, EC 3.5.1.16). Catalysed by acetylornithine deacetylase: LY180_20765.

Arginine biosynthesis, ornithine => arginine (module M00844, complete in this genome)
1. Carbamoyl phosphate + L-Ornithine => L-Citrulline. Carbamoyl phosphate + L-Ornithine <=> Orthophosphate + L-Citrulline (R01398, EC 2.1.3.3). Catalysed by ornithine carbamoyltransferase: LY180_22335.
2. L-Citrulline + L-Aspartate => N-(L-Arginino)succinate. ATP + L-Citrulline + L-Aspartate <=> AMP + Diphosphate + N-(L-Arginino)succinate (R01954, EC 6.3.4.5). Catalysed by argininosuccinate synthase: LY180_16385.
3. N-(L-Arginino)succinate => L-Arginine + Fumarate. N-(L-Arginino)succinate <=> Fumarate + L-Arginine (R01086, EC 4.3.2.1). Catalysed by argininosuccinate lyase: LY180_20780.

Ornithine-ammonia cycle (module M00978, partly present)
1. Ammonia => L-Glutamine. ATP + L-Glutamate + Ammonia <=> ADP + Orthophosphate + L-Glutamine (R00253, EC 6.3.1.2). Catalysed by glutamine synthetase: glnA (LY180_20055).
2. L-Glutamine => Carbamoyl phosphate. 2 ATP + L-Glutamine + HCO3- + H2O <=> 2 ADP + Orthophosphate + L-Glutamate + Carbamoyl phosphate (R00575, EC 6.3.5.5). Catalysed by carbamoyl-phosphate synthase large subunit: carB (LY180_00170); carbamoyl-phosphate synthase small subunit: LY180_00165.
3. Carbamoyl phosphate => L-Citrulline. Reaction R01398 (LY180_22335), as in step 1 of module M00844.
4. L-Citrulline => N-(L-Arginino)succinate. Reaction R01954 (LY180_16385), as in step 2 of module M00844.
5. N-(L-Arginino)succinate => L-Arginine. Reaction R01086 (LY180_20780), as in step 3 of module M00844.
6. L-Arginine => CO2 + Ammonia. Reaction R13308. No gene is listed for this step.

Further reactions
* N-Acetyl-L-citrulline => L-Citrulline. N-Acetyl-L-citrulline + H2O <=> Acetate + L-Citrulline (R09107, EC 3.5.1.16). Catalysed by acetylornithine deacetylase: LY180_20765.
* Ammonia <=> Carbamoyl phosphate. ATP + Ammonia + HCO3- <=> ADP + Carbamoyl phosphate + H2O (R00150, EC 2.7.2.2). Catalysed by carbamate kinase: LY180_01990, LY180_02935, LY180_14790.
* L-Glutamate <=> Ammonia. L-Glutamate + NADP+ + H2O <=> 2-Oxoglutarate + Ammonia + NADPH + H+ (R00248, EC 1.4.1.4). Catalysed by glutamate dehydrogenase (NADP+): LY180_09170.
* L-Glutamine => Ammonia. L-Glutamine + H2O <=> L-Glutamate + Ammonia (R00256, EC 3.5.1.2, 6.3.5.5). Catalysed by glutaminase: LY180_02765; carbamoyl-phosphate synthase large subunit: carB; carbamoyl-phosphate synthase small subunit: LY180_00165.
* 2-Oxoglutarate => L-Glutamate. L-Alanine + 2-Oxoglutarate <=> Pyruvate + L-Glutamate (R00258, EC 2.6.1.2). Catalysed by alanine-synthesizing transaminase: LY180_11865.
* 2-Oxoglutarate => L-Glutamate. L-Aspartate + 2-Oxoglutarate <=> Oxaloacetate + L-Glutamate (R00355, EC 2.6.1.1). Catalysed by aspartate aminotransferase: LY180_04875.

Modules complete in this genome
* Ornithine biosynthesis, glutamate => ornithine (M00028)
* Arginine biosynthesis, ornithine => arginine (M00844)
